A KEGG organism pathway
Organism: Streptococcus suis ST3 (serotype 3) (Prokaryotes > Bacteria > Bacilli > Streptococcus)
Projected from a reference pathway through KEGG orthologs, so not all of it need apply to this organism.

Reaction sequence 1:
Step 1: Pyruvate => (S)-2-Acetolactate. (S)-2-Acetolactate + CO2 <=> 2 Pyruvate (R00226, EC 2.2.1.6). Catalysed by acetolactate synthase I/II/III large subunit: SSUST3_1736; acetolactate synthase I/III small subunit: ilvH (SSUST3_1735).
Step 2: (S)-2-Acetolactate <=> 3-Hydroxy-3-methyl-2-oxobutanoic acid (R05071, EC 1.1.1.86). Catalysed by ketol-acid reductoisomerase: SSUST3_1734.
Step 3: 3-Hydroxy-3-methyl-2-oxobutanoic acid => (R)-2,3-Dihydroxy-3-methylbutanoate. (R)-2,3-Dihydroxy-3-methylbutanoate + NADP+ <=> 3-Hydroxy-3-methyl-2-oxobutanoic acid + NADPH + H+ (R04440, EC 1.1.1.86). Catalysed by ketol-acid reductoisomerase: SSUST3_1734.
- Alternative to steps 2-3: (S)-2-Acetolactate => (R)-2,3-Dihydroxy-3-methylbutanoate. (R)-2,3-Dihydroxy-3-methylbutanoate + NADP+ <=> (S)-2-Acetolactate + NADPH + H+ (R04439, EC 1.1.1.86). Catalysed by ketol-acid reductoisomerase: SSUST3_1734.
Step 4: (R)-2,3-Dihydroxy-3-methylbutanoate => 3-Methyl-2-oxobutanoic acid. (R)-2,3-Dihydroxy-3-methylbutanoate <=> 3-Methyl-2-oxobutanoic acid + H2O (R04441, EC 4.2.1.9). Catalysed by dihydroxy-acid dehydratase: SSUST3_1742.
Step 5: 3-Methyl-2-oxobutanoic acid <=> L-Valine. L-Valine + 2-Oxoglutarate <=> 3-Methyl-2-oxobutanoic acid + L-Glutamate (R01214, EC 2.6.1.42). Catalysed by branched-chain amino acid aminotransferase: SSUST3_0905.
Step 6: New starting compound: 2-Oxobutanoate => (S)-2-Aceto-2-hydroxybutanoate. Pyruvate + 2-Oxobutanoate <=> (S)-2-Aceto-2-hydroxybutanoate + CO2 (R08648, EC 2.2.1.6). Catalysed by acetolactate synthase I/II/III large subunit: SSUST3_1736; acetolactate synthase I/III small subunit: ilvH.
Step 7: (S)-2-Aceto-2-hydroxybutanoate <=> (R)-3-Hydroxy-3-methyl-2-oxopentanoate (R05069, EC 1.1.1.86). Catalysed by ketol-acid reductoisomerase: SSUST3_1734.
Step 8: (R)-3-Hydroxy-3-methyl-2-oxopentanoate => (R)-2,3-Dihydroxy-3-methylpentanoate. (R)-2,3-Dihydroxy-3-methylpentanoate + NADP+ <=> (R)-3-Hydroxy-3-methyl-2-oxopentanoate + NADPH + H+ (R05068, EC 1.1.1.86). Catalysed by ketol-acid reductoisomerase: SSUST3_1734.
Step 9: (R)-2,3-Dihydroxy-3-methylpentanoate => (S)-3-Methyl-2-oxopentanoic acid. (R)-2,3-Dihydroxy-3-methylpentanoate <=> (S)-3-Methyl-2-oxopentanoic acid + H2O (R05070, EC 4.2.1.9). Catalysed by dihydroxy-acid dehydratase: SSUST3_1742.
Step 10: (S)-3-Methyl-2-oxopentanoic acid <=> L-Isoleucine. L-Isoleucine + 2-Oxoglutarate <=> (S)-3-Methyl-2-oxopentanoic acid + L-Glutamate (R02199, EC 2.6.1.42). Catalysed by branched-chain amino acid aminotransferase: SSUST3_0905.

Reaction sequence 2 (genes listed for only part of it):
Step 1: L-Aspartate => 4-Phospho-L-aspartate. ATP + L-Aspartate <=> ADP + 4-Phospho-L-aspartate (R00480, EC 2.7.2.4). Catalysed by aspartate kinase: SSUST3_1646.
Step 2: 4-Phospho-L-aspartate => L-Aspartate 4-semialdehyde. L-Aspartate 4-semialdehyde + Orthophosphate + NADP+ <=> 4-Phospho-L-aspartate + NADPH + H+ (R02291, EC 1.2.1.11). Catalysed by aspartate-semialdehyde dehydrogenase: asd (SSUST3_0873).
Step 3: L-Aspartate 4-semialdehyde => L-Homoserine. L-Homoserine + NAD+ <=> L-Aspartate 4-semialdehyde + NADH + H+ (R01773, EC 1.1.1.3). Catalysed by homoserine dehydrogenase: hom (SSUST3_0937). Alternatively: L-Homoserine + NADP+ <=> L-Aspartate 4-semialdehyde + NADPH + H+ (R01775, EC 1.1.1.3). Catalysed by homoserine dehydrogenase: hom.
Step 4: L-Homoserine => O-Succinyl-L-homoserine. Succinyl-CoA + L-Homoserine <=> CoA + O-Succinyl-L-homoserine (R01777, EC 2.3.1.46). Catalysed by homoserine O-succinyltransferase/O-acetyltransferase: SSUST3_0680.
Step 5: O-Succinyl-L-homoserine => L-Cystathionine. O-Succinyl-L-homoserine + L-Cysteine <=> L-Cystathionine + Succinate (R03260, EC 2.5.1.48). Catalysed by cystathionine gamma-synthase: SSUST3_1403.
Step 6: From the product of step 3: L-Homoserine => O-Phospho-L-homoserine. ATP + L-Homoserine <=> ADP + O-Phospho-L-homoserine (R01771, EC 2.7.1.39). Catalysed by homoserine kinase: thrB (SSUST3_0938).
Step 7: O-Phospho-L-homoserine => L-Cystathionine. Reaction R13363. No gene is listed for this step.
Step 8: L-Cystathionine => L-Homocysteine. L-Cystathionine + H2O <=> L-Homocysteine + Ammonia + Pyruvate (R01286, EC 4.4.1.13). Catalysed by cysteine-S-conjugate beta-lyase: SSUST3_1402.
Step 9: L-Homocysteine => L-Methionine. 5-Methyltetrahydropteroyltri-L-glutamate + L-Homocysteine <=> Tetrahydropteroyltri-L-glutamate + L-Methionine (R04405, EC 2.1.1.14). Catalysed by 5-methyltetrahydropteroyltriglutamate--homocysteine methyltransferase: metE (SSUST3_1615).

Reaction sequence 3:
Step 1: Glycerone phosphate <=> D-Glyceraldehyde 3-phosphate. D-Glyceraldehyde 3-phosphate <=> Glycerone phosphate (R01015, EC 5.3.1.1). Catalysed by triosephosphate isomerase (TIM): tpiA (SSUST3_0558).
Step 2: D-Glyceraldehyde 3-phosphate <=> 3-Phospho-D-glyceroyl phosphate. D-Glyceraldehyde 3-phosphate + Orthophosphate + NAD+ <=> 3-Phospho-D-glyceroyl phosphate + NADH + H+ (R01061, EC 1.2.1.12). Catalysed by glyceraldehyde 3-phosphate dehydrogenase (phosphorylating): plr (SSUST3_0163).
Step 3: 3-Phospho-D-glyceroyl phosphate <=> 3-Phospho-D-glycerate. ATP + 3-Phospho-D-glycerate <=> ADP + 3-Phospho-D-glyceroyl phosphate (R01512, EC 2.7.2.3). Catalysed by phosphoglycerate kinase: pgk (SSUST3_0165).
Step 4: 3-Phospho-D-glycerate <=> 2-Phospho-D-glycerate. 2-Phospho-D-glycerate <=> 3-Phospho-D-glycerate (R01518, EC 5.4.2.11). Catalysed by 2,3-bisphosphoglycerate-dependent phosphoglycerate mutase: gpmA (SSUST3_1485).
Step 5: 2-Phospho-D-glycerate <=> Phosphoenolpyruvate. 2-Phospho-D-glycerate <=> Phosphoenolpyruvate + H2O (R00658, EC 4.2.1.11). Catalysed by enolase 1/2/3: eno (SSUST3_1361).
Step 6: Phosphoenolpyruvate => Pyruvate. ATP + Pyruvate <=> ADP + Phosphoenolpyruvate (R00200, EC 2.7.1.40). Catalysed by pyruvate kinase: SSUST3_1281.

Reaction sequence 4:
Step 1: D-Fructose 6-phosphate + D-Glyceraldehyde 3-phosphate <=> D-Erythrose 4-phosphate + D-Xylulose 5-phosphate (R01067, EC 2.2.1.1). Catalysed by transketolase: SSUST3_0193, SSUST3_0194, SSUST3_1898.
Step 2: D-Erythrose 4-phosphate + D-Fructose 6-phosphate <=> Sedoheptulose 7-phosphate + D-Glyceraldehyde 3-phosphate. Sedoheptulose 7-phosphate + D-Glyceraldehyde 3-phosphate <=> D-Erythrose 4-phosphate + D-Fructose 6-phosphate (R08575, EC 2.2.1.2). Catalysed by transaldolase: fsaA (SSUST3_0870).
Step 3: Sedoheptulose 7-phosphate + D-Glyceraldehyde 3-phosphate <=> D-Ribose 5-phosphate + D-Xylulose 5-phosphate (R01641, EC 2.2.1.1). Catalysed by transketolase: SSUST3_0193, SSUST3_0194, SSUST3_1898.
Step 4: D-Xylulose 5-phosphate <=> D-Ribulose 5-phosphate. D-Ribulose 5-phosphate <=> D-Xylulose 5-phosphate (R01529, EC 5.1.3.1). Catalysed by ribulose-phosphate 3-epimerase: SSUST3_1851.
Step 5: D-Ribulose 5-phosphate <=> D-Ribose 5-phosphate. D-Ribose 5-phosphate <=> D-Ribulose 5-phosphate (R01056, EC 5.3.1.6). Catalysed by ribose 5-phosphate isomerase A: rpiA (SSUST3_1313).

Reaction sequence 5:
Step 1: 3-Phospho-D-glycerate <=> 3-Phosphonooxypyruvate. 3-Phospho-D-glycerate + NAD+ <=> 3-Phosphonooxypyruvate + NADH + H+ (R01513, EC 1.1.1.95). Catalysed by D-3-phosphoglycerate dehydrogenase / 2-oxoglutarate reductase: SSUST3_0829.
Step 2: 3-Phosphonooxypyruvate <=> O-Phospho-L-serine. O-Phospho-L-serine + 2-Oxoglutarate <=> 3-Phosphonooxypyruvate + L-Glutamate (R04173, EC 2.6.1.52). Catalysed by phosphoserine aminotransferase: serC (SSUST3_0827).
Step 3: O-Phospho-L-serine => L-Serine. O-Phospho-L-serine + H2O <=> L-Serine + Orthophosphate (R00582, EC 3.1.3.3). Catalysed by phosphoserine phosphatase: SSUST3_1367.

Reaction sequence 6:
Step 1: Oxaloacetate + Acetyl-CoA => Citrate. Citrate + CoA <=> Acetyl-CoA + H2O + Oxaloacetate (R00351, EC 2.3.3.1, 2.3.3.5). Catalysed by citrate synthase: citZ (SSUST3_1218).
Step 2: Citrate => Isocitrate. Citrate <=> cis-Aconitate + H2O (R01325, EC 4.2.1.3). Catalysed by aconitate hydratase: acnA (SSUST3_1219). Then: Isocitrate <=> cis-Aconitate + H2O (R01900, EC 4.2.1.3). Catalysed by aconitate hydratase: acnA. Alternatively: Citrate <=> Isocitrate (R01324, EC 4.2.1.3). Catalysed by aconitate hydratase: acnA.
Step 3: Isocitrate => 2-Oxoglutarate. Isocitrate + NADP+ <=> Oxalosuccinate + NADPH + H+ (R01899, EC 1.1.1.42). Catalysed by isocitrate dehydrogenase: icd (SSUST3_1217). Then: Oxalosuccinate <=> 2-Oxoglutarate + CO2 (R00268, EC 1.1.1.42). Catalysed by isocitrate dehydrogenase: icd. Alternatively: Isocitrate + NADP+ <=> 2-Oxoglutarate + CO2 + NADPH + H+ (R00267, EC 1.1.1.42). Catalysed by isocitrate dehydrogenase: icd.

Reaction sequence 7:
Step 1: L-Glutamate => L-Glutamyl 5-phosphate. ATP + L-Glutamate <=> ADP + L-Glutamyl 5-phosphate (R00239, EC 2.7.2.11). Catalysed by glutamate 5-kinase: SSUST3_0729.
Step 2: L-Glutamyl 5-phosphate => L-Glutamate 5-semialdehyde. L-Glutamate 5-semialdehyde + Orthophosphate + NADP+ <=> L-Glutamyl 5-phosphate + NADPH + H+ (R03313, EC 1.2.1.41). Catalysed by glutamate-5-semialdehyde dehydrogenase: proA (SSUST3_0730).
Step 3: L-Glutamate 5-semialdehyde => (S)-1-Pyrroline-5-carboxylate. L-Glutamate 5-semialdehyde <=> (S)-1-Pyrroline-5-carboxylate + H2O (R03314). Non-enzymatic.
Step 4: (S)-1-Pyrroline-5-carboxylate => L-Proline. L-Proline + NADP+ <=> (S)-1-Pyrroline-5-carboxylate + NADPH + H+ (R01251, EC 1.5.1.2). Catalysed by pyrroline-5-carboxylate reductase: proC (SSUST3_0731).

Reaction sequence 8:
Step 1: Carbamoyl phosphate + L-Ornithine => L-Citrulline. Carbamoyl phosphate + L-Ornithine <=> Orthophosphate + L-Citrulline (R01398, EC 2.1.3.3). Catalysed by ornithine carbamoyltransferase: arcB (SSUST3_0781).
Step 2: L-Citrulline + L-Aspartate => N-(L-Arginino)succinate. ATP + L-Citrulline + L-Aspartate <=> AMP + Diphosphate + N-(L-Arginino)succinate (R01954, EC 6.3.4.5). Catalysed by argininosuccinate synthase: SSUST3_1870.
Step 3: N-(L-Arginino)succinate => L-Arginine + Fumarate. N-(L-Arginino)succinate <=> Fumarate + L-Arginine (R01086, EC 4.3.2.1). Catalysed by argininosuccinate lyase: argH (SSUST3_1869).

Reaction sequence 9:
Step 1: L-Serine => O-Acetyl-L-serine. L-Serine + Acetyl-CoA <=> O-Acetyl-L-serine + CoA (R00586, EC 2.3.1.30). Catalysed by serine O-acetyltransferase: cysE (SSUST3_1768).
Step 2: O-Acetyl-L-serine + Hydrogen sulfide => L-Cysteine. O-Acetyl-L-serine + Hydrogen sulfide <=> L-Cysteine + Acetate (R00897, EC 2.5.1.47). Catalysed by cysteine synthase: cysM (SSUST3_0430).

Reaction sequence 10 (genes listed for only part of it):
Step 1: L-Aspartate => 4-Phospho-L-aspartate. Reaction R00480 (SSUST3_1646), as in step 1 of reaction sequence 2.
Step 2: 4-Phospho-L-aspartate => L-Aspartate 4-semialdehyde. Reaction R02291 (asd), as in step 2 of reaction sequence 2.
Step 3: L-Aspartate 4-semialdehyde => (2S,4S)-4-Hydroxy-2,3,4,5-tetrahydrodipicolinate. L-Aspartate 4-semialdehyde + Pyruvate <=> (2S,4S)-4-Hydroxy-2,3,4,5-tetrahydrodipicolinate + H2O (R10147, EC 4.3.3.7). Catalysed by 4-hydroxy-tetrahydrodipicolinate synthase: SSUST3_0874.
Step 4: (2S,4S)-4-Hydroxy-2,3,4,5-tetrahydrodipicolinate => 2,3,4,5-Tetrahydrodipicolinate. 2,3,4,5-Tetrahydrodipicolinate + NAD+ + H2O <=> (2S,4S)-4-Hydroxy-2,3,4,5-tetrahydrodipicolinate + NADH + H+ (R04198, EC 1.17.1.8). Catalysed by 4-hydroxy-tetrahydrodipicolinate reductase: dapB (SSUST3_0963). Alternatively: 2,3,4,5-Tetrahydrodipicolinate + NADP+ + H2O <=> (2S,4S)-4-Hydroxy-2,3,4,5-tetrahydrodipicolinate + NADPH + H+ (R04199, EC 1.17.1.8). Catalysed by 4-hydroxy-tetrahydrodipicolinate reductase: dapB.
Step 5: 2,3,4,5-Tetrahydrodipicolinate => N-Acetyl-L-2-amino-6-oxopimelate. Reaction R04364. No gene is listed for this step.
Step 6: N-Acetyl-L-2-amino-6-oxopimelate => N6-Acetyl-LL-2,6-diaminoheptanedioate. N6-Acetyl-LL-2,6-diaminoheptanedioate + 2-Oxoglutarate <=> N-Acetyl-L-2-amino-6-oxopimelate + L-Glutamate (R04467, EC 2.6.1.-). Catalysed by aminotransferase: SSUST3_0025.
Step 7: N6-Acetyl-LL-2,6-diaminoheptanedioate => LL-2,6-Diaminoheptanedioate. N6-Acetyl-LL-2,6-diaminoheptanedioate + H2O <=> Acetate + LL-2,6-Diaminoheptanedioate (R02733, EC 3.5.1.47). Catalysed by N-acetyldiaminopimelate deacetylase: SSUST3_1891.
Step 8: LL-2,6-Diaminoheptanedioate => meso-2,6-Diaminoheptanedioate. Reaction R02735. No gene is listed for this step.
Step 9: meso-2,6-Diaminoheptanedioate => L-Lysine. meso-2,6-Diaminoheptanedioate <=> L-Lysine + CO2 (R00451, EC 4.1.1.20). Catalysed by diaminopimelate decarboxylase: SSUST3_1553.

Reaction sequence 11 (genes listed for only part of it):
Step 1: L-Aspartate => 4-Phospho-L-aspartate. Reaction R00480 (SSUST3_1646), as in step 1 of reaction sequence 2.
Step 2: 4-Phospho-L-aspartate => L-Aspartate 4-semialdehyde. Reaction R02291 (asd), as in step 2 of reaction sequence 2.
Step 3: L-Aspartate 4-semialdehyde => (2S,4S)-4-Hydroxy-2,3,4,5-tetrahydrodipicolinate. Reaction R10147 (SSUST3_0874), as in step 3 of reaction sequence 10.
Step 4: (2S,4S)-4-Hydroxy-2,3,4,5-tetrahydrodipicolinate => 2,3,4,5-Tetrahydrodipicolinate. Reaction R04198 (dapB), as in step 4 of reaction sequence 10. Alternatively: Reaction R04199 (dapB), as in step 4 of reaction sequence 10.
Step 5: 2,3,4,5-Tetrahydrodipicolinate => N-Succinyl-2-L-amino-6-oxoheptanedioate. Succinyl-CoA + 2,3,4,5-Tetrahydrodipicolinate + H2O <=> CoA + N-Succinyl-2-L-amino-6-oxoheptanedioate (R04365, EC 2.3.1.117). Catalysed by 2,3,4,5-tetrahydropyridine-2,6-dicarboxylate N-succinyltransferase: SSUST3_1892.
Step 6: N-Succinyl-2-L-amino-6-oxoheptanedioate => N-Succinyl-LL-2,6-diaminoheptanedioate. Reaction R04475. No gene is listed for this step.
Step 7: N-Succinyl-LL-2,6-diaminoheptanedioate => LL-2,6-Diaminoheptanedioate. N-Succinyl-LL-2,6-diaminoheptanedioate + H2O <=> Succinate + LL-2,6-Diaminoheptanedioate (R02734, EC 3.5.1.18). Catalysed by succinyl-diaminopimelate desuccinylase: SSUST3_0784, SSUST3_1612.
Step 8: LL-2,6-Diaminoheptanedioate => meso-2,6-Diaminoheptanedioate. Reaction R02735. No gene is listed for this step.
Step 9: meso-2,6-Diaminoheptanedioate => L-Lysine. Reaction R00451 (SSUST3_1553), as in step 9 of reaction sequence 10.

Reaction sequence 12 (genes listed for only part of it):
Step 1: Phosphoenolpyruvate + D-Erythrose 4-phosphate => 2-Dehydro-3-deoxy-D-arabino-heptonate 7-phosphate. Phosphoenolpyruvate + D-Erythrose 4-phosphate + H2O <=> 2-Dehydro-3-deoxy-D-arabino-heptonate 7-phosphate + Orthophosphate (R01826, EC 2.5.1.54). Catalysed by 3-deoxy-7-phosphoheptulonate synthase: aroF1 (SSUST3_1260), aroF2 (SSUST3_1261).
Step 2: 2-Dehydro-3-deoxy-D-arabino-heptonate 7-phosphate => 3-Dehydroquinate. 2-Dehydro-3-deoxy-D-arabino-heptonate 7-phosphate <=> 3-Dehydroquinate + Orthophosphate (R03083, EC 4.2.3.4). Catalysed by 3-dehydroquinate synthase: aroB (SSUST3_1263).
Step 3: 3-Dehydroquinate => 3-Dehydroshikimate. 3-Dehydroquinate <=> 3-Dehydroshikimate + H2O (R03084, EC 4.2.1.10). Catalysed by 3-dehydroquinate dehydratase I: aroD (SSUST3_0720).
Step 4: 3-Dehydroshikimate => Shikimate. Reaction R02413. No gene is listed for this step.
Step 5: Shikimate => Shikimate 3-phosphate. ATP + Shikimate <=> ADP + Shikimate 3-phosphate (R02412, EC 2.7.1.71). Catalysed by shikimate kinase: aroK (SSUST3_0758).
Step 6: Shikimate 3-phosphate => 5-O-(1-Carboxyvinyl)-3-phosphoshikimate. Phosphoenolpyruvate + Shikimate 3-phosphate <=> Orthophosphate + 5-O-(1-Carboxyvinyl)-3-phosphoshikimate (R03460, EC 2.5.1.19). Catalysed by 3-phosphoshikimate 1-carboxyvinyltransferase: aroA (SSUST3_0757).
Step 7: 5-O-(1-Carboxyvinyl)-3-phosphoshikimate => Chorismate. 5-O-(1-Carboxyvinyl)-3-phosphoshikimate <=> Chorismate + Orthophosphate (R01714, EC 4.2.3.5). Catalysed by chorismate synthase: SSUST3_0721.

Reaction sequence 13 (genes listed for only part of it):
Step 1: Pyruvate => (R)-2-Methylmalate. Reaction R07399. No gene is listed for this step.
Step 2: (R)-2-Methylmalate => 2-Methylmaleate. (R)-2-Methylmalate <=> 2-Methylmaleate + H2O (R03896, EC 4.2.1.35). Catalysed by 3-isopropylmalate/(R)-2-methylmalate dehydratase large subunit: leuC (SSUST3_1788); 3-isopropylmalate/(R)-2-methylmalate dehydratase small subunit: leuD (SSUST3_1787).
Step 3: 2-Methylmaleate => D-erythro-3-Methylmalate. 2-Methylmaleate + H2O <=> D-erythro-3-Methylmalate (R03898, EC 4.2.1.35). Catalysed by 3-isopropylmalate/(R)-2-methylmalate dehydratase large subunit: leuC; 3-isopropylmalate/(R)-2-methylmalate dehydratase small subunit: leuD.
Step 4: D-erythro-3-Methylmalate => 2-Oxobutanoate. 2-Oxobutanoate + CO2 + NADH + H+ <=> D-erythro-3-Methylmalate + NAD+ (R00994, EC 1.1.1.85). Catalysed by 3-isopropylmalate dehydrogenase: SSUST3_1789.

Reaction sequence 14 (genes listed for only part of it):
Step 1: L-Methionine => S-Adenosyl-L-methionine. Orthophosphate + Diphosphate + S-Adenosyl-L-methionine <=> ATP + L-Methionine + H2O (R00177, EC 2.5.1.6). Catalysed by S-adenosylmethionine synthetase: SSUST3_1466.
Step 2: S-Adenosyl-L-methionine => S-Adenosyl-L-homocysteine. Reaction R10404. No gene is listed for this step.
Step 3: S-Adenosyl-L-homocysteine => S-Ribosyl-L-homocysteine. S-Adenosyl-L-homocysteine + H2O <=> S-Ribosyl-L-homocysteine + Adenine (R00194, EC 3.2.2.9). Catalysed by adenosylhomocysteine nucleosidase: mtnN (SSUST3_1425).
Step 4: S-Ribosyl-L-homocysteine => L-Homocysteine. S-Ribosyl-L-homocysteine <=> (S)-4,5-Dihydroxypentane-2,3-dione + L-Homocysteine (R01291, EC 4.4.1.21). Catalysed by S-ribosylhomocysteine lyase: SSUST3_0415.
Step 5: L-Homocysteine => L-Cystathionine. Reaction R10305. No gene is listed for this step.
Step 6: L-Cystathionine => L-Cysteine. Reaction R01001. No gene is listed for this step.

Reaction sequence 15 (genes listed for only part of it):
Step 1: Chorismate <=> Prephenate (R01715, EC 5.4.99.5). Catalysed by chorismate mutase: SSUST3_1380.
Step 2: Prephenate => Phenylpyruvate. Prephenate <=> Phenylpyruvate + H2O + CO2 (R01373, EC 4.2.1.51). Catalysed by prephenate dehydratase: SSUST3_0759.
Step 3: Phenylpyruvate => L-Phenylalanine. Reaction R00694. No gene is listed for this step.

Reaction sequence 16 (genes listed for only part of it):
Step 1: D-Ribulose 5-phosphate + Formaldehyde <=> D-arabino-Hex-3-ulose 6-phosphate. Reaction R05338. No gene is listed for this step.
Step 2: D-arabino-Hex-3-ulose 6-phosphate <=> D-Fructose 6-phosphate. Reaction R05339. No gene is listed for this step.
Step 3: D-Fructose 6-phosphate <=> D-Fructose 1,6-bisphosphate. ATP + D-Fructose 6-phosphate <=> ADP + D-Fructose 1,6-bisphosphate (R00756, EC 2.7.1.11). Catalysed by 6-phosphofructokinase 1: pfk (SSUST3_1282).
Step 4: D-Fructose 1,6-bisphosphate <=> D-Glyceraldehyde 3-phosphate. D-Fructose 1,6-bisphosphate <=> Glycerone phosphate + D-Glyceraldehyde 3-phosphate (R01068, EC 4.1.2.13). Catalysed by fructose-bisphosphate aldolase, class II: SSUST3_0347.

Further reactions:
- L-Threonine => 2-Oxobutanoate. L-Threonine <=> 2-Oxobutanoate + Ammonia (R00996, EC 4.3.1.19). Catalysed by threonine dehydratase: SSUST3_1733.
- O-Phospho-L-homoserine => L-Threonine. O-Phospho-L-homoserine + H2O <=> L-Threonine + Orthophosphate (R01466, EC 4.2.3.1). Catalysed by threonine synthase: SSUST3_0285.
- Prephenate => 3-(4-Hydroxyphenyl)pyruvate. Prephenate + NAD+ <=> 3-(4-Hydroxyphenyl)pyruvate + CO2 + NADH + H+ (R01728, EC 1.3.1.12). Catalysed by prephenate dehydrogenase: tyrA (SSUST3_0722).
- L-Arogenate => L-Phenylalanine. L-Arogenate <=> L-Phenylalanine + H2O + CO2 (R00691, EC 4.2.1.51). Catalysed by prephenate dehydratase: SSUST3_0759.
- D-Ribose 5-phosphate => 5-Phospho-alpha-D-ribose 1-diphosphate. ATP + D-Ribose 5-phosphate <=> AMP + 5-Phospho-alpha-D-ribose 1-diphosphate (R01049, EC 2.7.6.1). Catalysed by ribose-phosphate pyrophosphokinase: SSUST3_0024, prsA2 (SSUST3_1092).
- 3-Methyl-2-oxobutanoic acid => alpha-Isopropylmalate. alpha-Isopropylmalate + CoA <=> Acetyl-CoA + 3-Methyl-2-oxobutanoic acid + H2O (R01213, EC 2.3.3.13). Catalysed by 2-isopropylmalate synthase: SSUST3_1790.
- alpha-Isopropylmalate => (2R,3S)-3-Isopropylmalate. (2R,3S)-3-Isopropylmalate <=> alpha-Isopropylmalate (R10170, EC 4.2.1.33). Catalysed by 3-isopropylmalate/(R)-2-methylmalate dehydratase large subunit: leuC; 3-isopropylmalate/(R)-2-methylmalate dehydratase small subunit: leuD.
- (2R,3S)-3-Isopropylmalate => 4-Methyl-2-oxopentanoate. (2R,3S)-3-Isopropylmalate + NAD+ <=> 4-Methyl-2-oxopentanoate + CO2 + NADH + H+ (R10052, EC 1.1.1.85). Catalysed by 3-isopropylmalate dehydrogenase: SSUST3_1789.
- L-Aspartate => L-Asparagine. ATP + L-Aspartate + Ammonia <=> AMP + Diphosphate + L-Asparagine (R00483, EC 6.3.1.1). Catalysed by aspartate--ammonia ligase: SSUST3_0489.
- L-Glutamate => L-Glutamine. ATP + L-Glutamate + Ammonia <=> ADP + Orthophosphate + L-Glutamine (R00253, EC 6.3.1.2). Catalysed by glutamine synthetase: glnA (SSUST3_0168).
- L-Threonine <=> Glycine. L-Threonine <=> Glycine + Acetaldehyde (R00751, EC 4.1.2.48). Catalysed by threonine aldolase: SSUST3_0911.
- Glycine <=> L-Serine. 5,10-Methylenetetrahydrofolate + Glycine + H2O <=> Tetrahydrofolate + L-Serine (R00945, EC 2.1.2.1). Catalysed by glycine hydroxymethyltransferase: glyA (SSUST3_0986).
- L-Serine => Pyruvate. L-Serine <=> Pyruvate + Ammonia (R00220, EC 4.3.1.17, 4.3.1.19). Catalysed by L-serine dehydratase: sdhB (SSUST3_1991), sdhA (SSUST3_1992); threonine dehydratase: SSUST3_1733.
- 2-Oxoglutarate <=> L-Glutamate. L-Alanine + 2-Oxoglutarate <=> Pyruvate + L-Glutamate (R00258, EC 2.6.1.2). Catalysed by alanine-synthesizing transaminase: SSUST3_0357.
- (S)-1-Pyrroline-5-carboxylate => L-Proline. L-Proline + NAD+ <=> (S)-1-Pyrroline-5-carboxylate + NADH + H+ (R01248, EC 1.5.1.2). Catalysed by pyrroline-5-carboxylate reductase: proC.
- O-Phospho-L-serine => L-Cysteine. O-Phospho-L-serine + Hydrogen sulfide <=> L-Cysteine + Orthophosphate (R07274, EC 2.5.1.47). Catalysed by cysteine synthase: cysM.
- L-Leucine <=> 4-Methyl-2-oxopentanoate. L-Leucine + 2-Oxoglutarate <=> 4-Methyl-2-oxopentanoate + L-Glutamate (R01090, EC 2.6.1.42). Catalysed by branched-chain amino acid aminotransferase: SSUST3_0905.

The pathway described above: Biosynthesis of amino acids - Streptococcus suis ST3 (serotype 3)
KEGG pathway sst01230
Class: Pathway map

Modules complete in this genome:
- Valine/isoleucine biosynthesis, pyruvate => valine / 2-oxobutanoate => isoleucine (M00019)
- Serine biosynthesis, glycerate-3P => serine (M00020)
- Cysteine biosynthesis, serine => cysteine (M00021)
- Citrate cycle, first carbon oxidation, oxaloacetate => 2-oxoglutarate (M00010)
- Glycolysis, core module involving three-carbon compounds (M00002)
- PRPP biosynthesis, ribose-5P => PRPP (M00005)
- Pentose phosphate pathway, non-oxidative phase, fructose-6P => ribose-5P (M00007)
- Proline biosynthesis, glutamate => proline (M00015)
- Methionine biosynthesis, aspartate => homoserine => methionine (M00017)
- Threonine biosynthesis, aspartate => homoserine => threonine (M00018)
- Isoleucine biosynthesis, threonine => 2-oxobutanoate => isoleucine (M00570)
- Leucine biosynthesis, 2-oxoisovalerate => 2-oxoisocaproate (M00432)
- Arginine biosynthesis, ornithine => arginine (M00844)
